KBase model GCF_000612485.1: Vitamin B6 metabolism
Organism: Bordetella holmesii ATCC 51541
7 reactions and 6 genes.
The model file names no subsystems; reactions are grouped by the subsystem or pathway that their identifiers have in BiGG, VMH, KEGG or MetaCyc, so a group may be only a fragment of its pathway.

1. D-erythrose 4-phosphate:NAD+ oxidoreductase (rxn01331_c0), EC 1.2.1.72
   H2O + NAD + D-Erythrose4-phosphate → NADH + 2 H+ + 4-Phosphoerythronate  (cytosol)
   Genes: D560_RS13700
   KEGG R01825

2. Pyridoxamine-5'-phosphate:oxygen oxidoreductase (deaminating) (rxn00208_c0), EC 1.4.3.5
   H2O + O2 + Pyridoxamine phosphate → NH3 + Pyridoxal phosphate + H2O2  (cytosol)
   Genes: D560_RS04470
   KEGG R00277

3. NAD-dependent threonine 4-phosphate dehydrogenase (rxn03951_c0), EC 1.1.1.262
   NAD + 4-(Phosphonooxy)-threonine ⇌ NADH + H+ + 2-Amino-3-oxo-4-phosphonooxybutyrate  (cytosol)
   Genes: D560_RS11720 and D560_RS07440
   KEGG R05681

4. O-Phospho-4-hydroxy-L-threonine phospho-lyase (adding water) (rxn03446_c0), EC 4.2.3.1
   H2O + 4-(Phosphonooxy)-threonine → Phosphate + 4-Hydroxy-L-threonine  (cytosol)
   Genes: D560_RS11750
   KEGG R05086

5. Pyridoxine 5-phosphate:oxygen oxidoreductase (deaminating) (rxn00209_c0), EC 1.4.3.5
   O2 + Pyridoxine phosphate → Pyridoxal phosphate + H2O2  (cytosol)
   Genes: D560_RS04470
   KEGG R00278

6. O-Phospho-4-hydroxy-L-threonine:2-oxoglutarate aminotransferase (rxn03445_c0), EC 2.6.1.52
   2-Oxoglutarate + 4-(Phosphonooxy)-threonine ⇌ L-Glutamate + 2-Oxo-3-hydroxy-4-phosphobutanoate  (cytosol)
   Genes: D560_RS11185
   KEGG R05085

7. Pyridoxal 5-phosphate synthase (rxn05144_c0)
   L-Glutamine + Glyceraldehyde3-phosphate + D-Ribulose5-phosphate → 3 H2O + Phosphate + Pyridoxal phosphate + L-Glutamate + H+  (cytosol)